# Carbon metabolism - Rodentibacter caecimuris
KEGG pathway rhey01200
Organism: Rodentibacter caecimuris (Prokaryotes > Bacteria > other Gammaproteobacteria > Rodentibacter)
The steps and any description are KEGG's general ones. This genome's genes are matched to them by orthology.
Class: Pathway map

Carbon metabolism is the most basic aspect of life. This map presents an overall view of central carbon metabolism, where the number of carbons is shown for each compound denoted by a circle, excluding a cofactor (CoA, CoM, THF, or THMPT) that is replaced by an asterisk. The map contains carbon utilization pathways of glycolysis (map00010), pentose phosphate pathway (map00030), and citrate cycle (map00020), and six known carbon fixation pathways (map00710 and map00720) as well as some pathways of methane metabolism (map00680). The six carbon fixation pathways are: (1) reductive pentose phosphate cycle (Calvin cycle) in plants and cyanobacteria that perform oxygenic photosynthesis, (2) reductive citrate cycle in photosynthetic green sulfur bacteria and some chemolithoautotrophs, (3) 3-hydroxypropionate bi-cycle in photosynthetic green nonsulfur bacteria, two variants of 4-hydroxybutyrate pathways in Crenarchaeota called (4) hydroxypropionate-hydroxybutyrate cycle and (5) dicarboxylate-hydroxybutyrate cycle, and (6) reductive acetyl-CoA pathway in methanogenic bacteria.

Pentose phosphate pathway (Pentose phosphate cycle) (module M00004, complete in this genome)
1) beta-D-Glucose 6-phosphate => D-Glucono-1,5-lactone 6-phosphate. beta-D-Glucose 6-phosphate + NADP+ <=> D-Glucono-1,5-lactone 6-phosphate + NADPH + H+ (R02736, EC 1.1.1.363, 1.1.1.49). Catalysed by glucose-6-phosphate 1-dehydrogenase: FEE42_07110. Alternatively: beta-D-Glucose 6-phosphate + NAD+ <=> D-Glucono-1,5-lactone 6-phosphate + NADH + H+ (R10907, EC 1.1.1.363). Catalysed by glucose-6-phosphate 1-dehydrogenase: FEE42_07110.
2) D-Glucono-1,5-lactone 6-phosphate => 6-Phospho-D-gluconate. D-Glucono-1,5-lactone 6-phosphate + H2O <=> 6-Phospho-D-gluconate (R02035, EC 3.1.1.31). Catalysed by 6-phosphogluconolactonase: pgl (FEE42_07105).
3) 6-Phospho-D-gluconate => D-Ribulose 5-phosphate. 6-Phospho-D-gluconate + NADP+ <=> D-Ribulose 5-phosphate + CO2 + NADPH + H+ (R01528, EC 1.1.1.44). Catalysed by 6-phosphogluconate dehydrogenase: gnd (FEE42_07085). Alternatively: 6-Phospho-D-gluconate + NAD+ <=> D-Ribulose 5-phosphate + CO2 + NADH + H+ (R10221, EC 1.1.1.343). Catalysed by 6-phosphogluconate dehydrogenase: gnd.
4) D-Ribulose 5-phosphate <=> D-Xylulose 5-phosphate (R01529, EC 5.1.3.1). Catalysed by ribulose-phosphate 3-epimerase: FEE42_07070.
5) From the product of step 3: D-Ribulose 5-phosphate <=> D-Ribose 5-phosphate. D-Ribose 5-phosphate <=> D-Ribulose 5-phosphate (R01056, EC 5.3.1.6). Catalysed by ribose 5-phosphate isomerase A: rpiA (FEE42_07045).
6) D-Ribose 5-phosphate + D-Xylulose 5-phosphate <=> Sedoheptulose 7-phosphate + D-Glyceraldehyde 3-phosphate. Sedoheptulose 7-phosphate + D-Glyceraldehyde 3-phosphate <=> D-Ribose 5-phosphate + D-Xylulose 5-phosphate (R01641, EC 2.2.1.1). Catalysed by transketolase: tkt (FEE42_11060).
7) Sedoheptulose 7-phosphate + D-Glyceraldehyde 3-phosphate <=> D-Erythrose 4-phosphate + D-Fructose 6-phosphate (R08575, EC 2.2.1.2). Catalysed by transaldolase: tal (FEE42_07745).
8) D-Erythrose 4-phosphate + D-Xylulose 5-phosphate <=> D-Fructose 6-phosphate + D-Glyceraldehyde 3-phosphate. D-Fructose 6-phosphate + D-Glyceraldehyde 3-phosphate <=> D-Erythrose 4-phosphate + D-Xylulose 5-phosphate (R01067, EC 2.2.1.1). Catalysed by transketolase: tkt.
9) D-Fructose 6-phosphate <=> alpha-D-Glucose 6-phosphate. alpha-D-Glucose 6-phosphate <=> D-Fructose 6-phosphate (R13199, EC 5.3.1.9). Catalysed by glucose-6-phosphate isomerase: FEE42_00795.
10) alpha-D-Glucose 6-phosphate <=> beta-D-Glucose 6-phosphate (R02739, EC 5.3.1.9). Catalysed by glucose-6-phosphate isomerase: FEE42_00795.

Citrate cycle (TCA cycle, Krebs cycle) (module M00009, complete in this genome)
1) Acetyl-CoA + Oxaloacetate <=> Citrate. Citrate + CoA <=> Acetyl-CoA + H2O + Oxaloacetate (R00351, EC 2.3.3.1). Catalysed by citrate synthase: FEE42_12370.
2) Citrate => Isocitrate. Citrate <=> cis-Aconitate + H2O (R01325, EC 4.2.1.3). Catalysed by aconitate hydratase 2 / 2-methylisocitrate dehydratase: acnB (FEE42_12375). Then: Isocitrate <=> cis-Aconitate + H2O (R01900, EC 4.2.1.3). Catalysed by aconitate hydratase 2 / 2-methylisocitrate dehydratase: acnB. Alternatively: Citrate <=> Isocitrate (R01324, EC 4.2.1.3). Catalysed by aconitate hydratase 2 / 2-methylisocitrate dehydratase: acnB.
3) Isocitrate => 2-Oxoglutarate. Isocitrate + NADP+ <=> Oxalosuccinate + NADPH + H+ (R01899, EC 1.1.1.42). Catalysed by isocitrate dehydrogenase: FEE42_12380. Then: Oxalosuccinate <=> 2-Oxoglutarate + CO2 (R00268, EC 1.1.1.42). Catalysed by isocitrate dehydrogenase: FEE42_12380. Alternatively: Isocitrate + NADP+ <=> 2-Oxoglutarate + CO2 + NADPH + H+ (R00267, EC 1.1.1.42). Catalysed by isocitrate dehydrogenase: FEE42_12380.
4) 2-Oxoglutarate + Enzyme N6-(lipoyl)lysine => [Dihydrolipoyllysine-residue succinyltransferase] S-succinyldihydrolipoyllysine. 2-Oxoglutarate + Thiamin diphosphate <=> 3-Carboxy-1-hydroxypropyl-ThPP + CO2 (R00621, EC 1.2.4.2). Catalysed by 2-oxoglutarate dehydrogenase E1 component: sucA (FEE42_01400). Then: 3-Carboxy-1-hydroxypropyl-ThPP + Enzyme N6-(lipoyl)lysine <=> [Dihydrolipoyllysine-residue succinyltransferase] S-succinyldihydrolipoyllysine + Thiamin diphosphate (R03316, EC 1.2.4.2). Catalysed by 2-oxoglutarate dehydrogenase E1 component: sucA. Alternatively: 2-Oxoglutarate + Enzyme N6-(lipoyl)lysine <=> [Dihydrolipoyllysine-residue succinyltransferase] S-succinyldihydrolipoyllysine + CO2 (R01700, EC 1.2.4.2). Catalysed by 2-oxoglutarate dehydrogenase E1 component: sucA.
5) [Dihydrolipoyllysine-residue succinyltransferase] S-succinyldihydrolipoyllysine => Succinyl-CoA + Enzyme N6-(dihydrolipoyl)lysine. Succinyl-CoA + Enzyme N6-(dihydrolipoyl)lysine <=> CoA + [Dihydrolipoyllysine-residue succinyltransferase] S-succinyldihydrolipoyllysine (R02570, EC 2.3.1.61). Catalysed by 2-oxoglutarate dehydrogenase E2 component (dihydrolipoamide succinyltransferase): odhB (FEE42_01405).
6) Enzyme N6-(dihydrolipoyl)lysine => Enzyme N6-(lipoyl)lysine. Enzyme N6-(dihydrolipoyl)lysine + NAD+ <=> Enzyme N6-(lipoyl)lysine + NADH + H+ (R07618, EC 1.8.1.4). Catalysed by dihydrolipoyl dehydrogenase: lpdA (FEE42_00065).
7) Succinyl-CoA <=> Succinate. ATP + Succinate + CoA <=> ADP + Orthophosphate + Succinyl-CoA (R00405, EC 6.2.1.5). Catalysed by succinyl-CoA synthetase alpha subunit: sucD (FEE42_01415); succinyl-CoA synthetase beta subunit: sucC (FEE42_01410).
8) Succinate <=> Fumarate. Quinone + Succinate <=> Hydroquinone + Fumarate (R02164, EC 1.3.5.1). Catalysed by succinate dehydrogenase flavoprotein subunit: frdA (FEE42_11230); succinate dehydrogenase iron-sulfur subunit: FEE42_11225; succinate dehydrogenase subunit C: frdC (FEE42_11220); succinate dehydrogenase subunit D: frdD (FEE42_11215).
9) Fumarate <=> (S)-Malate. (S)-Malate <=> Fumarate + H2O (R01082, EC 4.2.1.2). Catalysed by fumarate hydratase, class II: fumC (FEE42_12400).
10) (S)-Malate <=> Oxaloacetate. (S)-Malate + NAD+ <=> Oxaloacetate + NADH + H+ (R00342, EC 1.1.1.37). Catalysed by malate dehydrogenase: mdh (FEE42_01390).

Glycolysis, core module involving three-carbon compounds (module M00002, complete in this genome)
1) Glycerone phosphate <=> D-Glyceraldehyde 3-phosphate. D-Glyceraldehyde 3-phosphate <=> Glycerone phosphate (R01015, EC 5.3.1.1). Catalysed by triosephosphate isomerase (TIM): tpiA (FEE42_08835).
2) D-Glyceraldehyde 3-phosphate <=> 3-Phospho-D-glyceroyl phosphate. D-Glyceraldehyde 3-phosphate + Orthophosphate + NAD+ <=> 3-Phospho-D-glyceroyl phosphate + NADH + H+ (R01061, EC 1.2.1.12). Catalysed by glyceraldehyde 3-phosphate dehydrogenase (phosphorylating): gap (FEE42_05445).
3) 3-Phospho-D-glyceroyl phosphate <=> 3-Phospho-D-glycerate. ATP + 3-Phospho-D-glycerate <=> ADP + 3-Phospho-D-glyceroyl phosphate (R01512, EC 2.7.2.3). Catalysed by phosphoglycerate kinase: FEE42_09370.
4) 3-Phospho-D-glycerate <=> 2-Phospho-D-glycerate. 2-Phospho-D-glycerate <=> 3-Phospho-D-glycerate (R01518, EC 5.4.2.11). Catalysed by 2,3-bisphosphoglycerate-dependent phosphoglycerate mutase: FEE42_06665.
5) 2-Phospho-D-glycerate <=> Phosphoenolpyruvate. 2-Phospho-D-glycerate <=> Phosphoenolpyruvate + H2O (R00658, EC 4.2.1.11). Catalysed by enolase 1/2/3: eno (FEE42_09325).
6) Phosphoenolpyruvate => Pyruvate. ATP + Pyruvate <=> ADP + Phosphoenolpyruvate (R00200, EC 2.7.1.40). Catalysed by pyruvate kinase: pyk (FEE42_00780).

Serine biosynthesis, glycerate-3P => serine (module M00020, complete in this genome)
1) 3-Phospho-D-glycerate => 3-Phosphonooxypyruvate. 3-Phospho-D-glycerate + NAD+ <=> 3-Phosphonooxypyruvate + NADH + H+ (R01513, EC 1.1.1.95). Catalysed by D-3-phosphoglycerate dehydrogenase / 2-oxoglutarate reductase: serA (FEE42_07040).
2) 3-Phosphonooxypyruvate => O-Phospho-L-serine. O-Phospho-L-serine + 2-Oxoglutarate <=> 3-Phosphonooxypyruvate + L-Glutamate (R04173, EC 2.6.1.52). Catalysed by phosphoserine aminotransferase: serC (FEE42_00160).
3) O-Phospho-L-serine => L-Serine. O-Phospho-L-serine + H2O <=> L-Serine + Orthophosphate (R00582, EC 3.1.3.3). Catalysed by phosphoserine phosphatase: FEE42_11050.

Cysteine biosynthesis, serine => cysteine (module M00021, complete in this genome)
1) L-Serine => O-Acetyl-L-serine. L-Serine + Acetyl-CoA <=> O-Acetyl-L-serine + CoA (R00586, EC 2.3.1.30). Catalysed by serine O-acetyltransferase: cysE (FEE42_08550).
2) O-Acetyl-L-serine + Hydrogen sulfide => L-Cysteine. O-Acetyl-L-serine + Hydrogen sulfide <=> L-Cysteine + Acetate (R00897, EC 2.5.1.47). Catalysed by cysteine synthase: cysK (FEE42_06465).

Phosphate acetyltransferase-acetate kinase pathway, acetyl-CoA => acetate (module M00579, complete in this genome)
1) Acetyl-CoA <=> Acetyl phosphate. Acetyl-CoA + Orthophosphate <=> CoA + Acetyl phosphate (R00230, EC 2.3.1.8). Catalysed by phosphate acetyltransferase: FEE42_03430.
2) Acetyl phosphate <=> Acetate. ATP + Acetate <=> ADP + Acetyl phosphate (R00315, EC 2.7.2.1). Catalysed by acetate kinase: FEE42_03425.

Reductive pentose phosphate cycle (Calvin cycle) (module M00165, partly present)
1) CO2 + D-Ribulose 1,5-bisphosphate => 3-Phospho-D-glycerate. Reaction R00024. No gene is listed for this step.
2) 3-Phospho-D-glycerate <=> 3-Phospho-D-glyceroyl phosphate. Reaction R01512 (FEE42_09370), as in step 3 of module M00002.
3) 3-Phospho-D-glyceroyl phosphate <=> D-Glyceraldehyde 3-phosphate. Reaction R01061 (gap), as in step 2 of module M00002.
4) D-Glyceraldehyde 3-phosphate <=> Glycerone phosphate. Reaction R01015 (tpiA), as in step 1 of module M00002.
5) D-Glyceraldehyde 3-phosphate + Glycerone phosphate <=> D-Fructose 1,6-bisphosphate. D-Fructose 1,6-bisphosphate <=> Glycerone phosphate + D-Glyceraldehyde 3-phosphate (R01068, EC 4.1.2.13). Catalysed by fructose-bisphosphate aldolase, class II: fbaA (FEE42_09375).
6) D-Fructose 1,6-bisphosphate => D-Fructose 6-phosphate. D-Fructose 1,6-bisphosphate + H2O <=> D-Fructose 6-phosphate + Orthophosphate (R00762, EC 3.1.3.11). Catalysed by fructose-1,6-bisphosphatase II: glpX (FEE42_08200); fructose-1,6-bisphosphatase I: FEE42_00450.
7) D-Fructose 6-phosphate + D-Glyceraldehyde 3-phosphate <=> D-Erythrose 4-phosphate + D-Xylulose 5-phosphate. Reaction R01067 (tkt), as in step 8 of module M00004.
8) D-Erythrose 4-phosphate + Glycerone phosphate => Sedoheptulose 1,7-bisphosphate. Sedoheptulose 1,7-bisphosphate <=> Glycerone phosphate + D-Erythrose 4-phosphate (R01829, EC 4.1.2.13). Catalysed by fructose-bisphosphate aldolase, class II: fbaA.
9) From the product of step 7: D-Erythrose 4-phosphate + D-Fructose 6-phosphate <=> Sedoheptulose 7-phosphate + D-Glyceraldehyde 3-phosphate. Reaction R08575 (tal), as in step 7 of module M00004.
10) From the product of step 8: Sedoheptulose 1,7-bisphosphate => Sedoheptulose 7-phosphate. Reaction R01845. No gene is listed for this step.
11) Sedoheptulose 7-phosphate + D-Glyceraldehyde 3-phosphate <=> D-Ribose 5-phosphate + D-Xylulose 5-phosphate. Reaction R01641 (tkt), as in step 6 of module M00004.
12) D-Ribose 5-phosphate <=> D-Ribulose 5-phosphate. Reaction R01056 (rpiA), as in step 5 of module M00004.
13) From the product of step 11: D-Xylulose 5-phosphate <=> D-Ribulose 5-phosphate. Reaction R01529 (FEE42_07070), as in step 4 of module M00004.
14) D-Ribulose 5-phosphate => D-Ribulose 1,5-bisphosphate. Reaction R01523. No gene is listed for this step.

Formaldehyde assimilation, serine pathway (module M00346, partly present)
1) Glycine => L-Serine. 5,10-Methylenetetrahydrofolate + Glycine + H2O <=> Tetrahydrofolate + L-Serine (R00945, EC 2.1.2.1). Catalysed by glycine hydroxymethyltransferase: FEE42_10595.
2) L-Serine => Hydroxypyruvate. Reaction R00588. No gene is listed for this step.
3) Hydroxypyruvate => D-Glycerate. D-Glycerate + NAD+ <=> Hydroxypyruvate + NADH + H+ (R01388, EC 1.1.1.29). Catalysed by glycerate dehydrogenase: FEE42_01200.
4) D-Glycerate => 2-Phospho-D-glycerate. Reaction R08572. No gene is listed for this step.
5) 2-Phospho-D-glycerate <=> Phosphoenolpyruvate. Reaction R00658 (eno), as in step 5 of module M00002.
6) Phosphoenolpyruvate => Oxaloacetate. Orthophosphate + Oxaloacetate <=> H2O + Phosphoenolpyruvate + CO2 (R00345, EC 4.1.1.31). Catalysed by phosphoenolpyruvate carboxylase: FEE42_02435.
7) Oxaloacetate <=> (S)-Malate. Reaction R00342 (mdh), as in step 10 of module M00009.
8) (S)-Malate => L-Malyl-CoA. Reaction R01256. No gene is listed for this step.
9) L-Malyl-CoA <=> Glyoxylate. Reaction R00473. No gene is listed for this step.
10) Glyoxylate => Glycine. Reaction R00588. No gene is listed for this step.

Semi-phosphorylative Entner-Doudoroff pathway, gluconate => glycerate-3P (module M00308, partly present)
1) D-Gluconic acid => 2-Dehydro-3-deoxy-D-gluconate. Reaction R01538. No gene is listed for this step.
2) 2-Dehydro-3-deoxy-D-gluconate => 2-Dehydro-3-deoxy-6-phospho-D-gluconate. ATP + 2-Dehydro-3-deoxy-D-gluconate <=> ADP + 2-Dehydro-3-deoxy-6-phospho-D-gluconate (R01541, EC 2.7.1.45). Catalysed by 2-dehydro-3-deoxygluconokinase: FEE42_11815.
3) 2-Dehydro-3-deoxy-6-phospho-D-gluconate <=> D-Glyceraldehyde 3-phosphate + Pyruvate (R05605, EC 4.1.2.14). Catalysed by 2-dehydro-3-deoxyphosphogluconate aldolase / (4S)-4-hydroxy-2-oxoglutarate aldolase: FEE42_11830.
4) D-Glyceraldehyde 3-phosphate <=> 3-Phospho-D-glyceroyl phosphate. Reaction R01061 (gap), as in step 2 of module M00002.
5) 3-Phospho-D-glyceroyl phosphate <=> 3-Phospho-D-glycerate. Reaction R01512 (FEE42_09370), as in step 3 of module M00002.

Further reactions
Acetyl-CoA => Malonyl-CoA. ATP + Acetyl-CoA + HCO3- <=> ADP + Orthophosphate + Malonyl-CoA (R00742, EC 6.4.1.2). Catalysed by acetyl-CoA carboxylase, biotin carboxylase subunit: accC (FEE42_05910); acetyl-CoA carboxylase carboxyl transferase subunit alpha: accA (FEE42_04750); acetyl-CoA carboxylase carboxyl transferase subunit beta: accD (FEE42_01030); acetyl-CoA carboxylase biotin carboxyl carrier protein: FEE42_05915.
Acetoacetyl-CoA <=> Acetyl-CoA. 2 Acetyl-CoA <=> CoA + Acetoacetyl-CoA (R00238, EC 2.3.1.9). Catalysed by acetyl-CoA C-acetyltransferase: FEE42_09900.
D-Fructose 6-phosphate => D-Fructose 1,6-bisphosphate. ATP + D-Fructose 6-phosphate <=> ADP + D-Fructose 1,6-bisphosphate (R00756, EC 2.7.1.11). Catalysed by 6-phosphofructokinase 1: pfkA (FEE42_10830).
Hydrogen peroxide => Oxygen. 2 Hydrogen peroxide <=> Oxygen + 2 H2O (R00009, EC 1.11.1.6). Catalysed by catalase: FEE42_00085.
Glycine => Ammonia. Glycine + Tetrahydrofolate + NAD+ <=> 5,10-Methylenetetrahydrofolate + Ammonia + CO2 + NADH + H+ (R01221, EC 1.4.1.27). Catalysed by dihydrolipoyl dehydrogenase: lpdA.
10-Formyltetrahydrofolate => 5,10-Methenyltetrahydrofolate. 5,10-Methenyltetrahydrofolate + H2O <=> 10-Formyltetrahydrofolate + H+ (R01655, EC 3.5.4.9). Catalysed by methylenetetrahydrofolate dehydrogenase (NADP+) / methenyltetrahydrofolate cyclohydrolase: folD (FEE42_10705).
5,10-Methenyltetrahydrofolate => 5,10-Methylenetetrahydrofolate. 5,10-Methylenetetrahydrofolate + NADP+ <=> 5,10-Methenyltetrahydrofolate + NADPH (R01220, EC 1.5.1.5). Catalysed by methylenetetrahydrofolate dehydrogenase (NADP+) / methenyltetrahydrofolate cyclohydrolase: folD.
5,10-Methylenetetrahydrofolate => 5-Methyltetrahydrofolate. 5-Methyltetrahydrofolate + NAD+ <=> 5,10-Methylenetetrahydrofolate + NADH + H+ (R07168, EC 1.5.1.54). Catalysed by methylenetetrahydrofolate reductase (NADH): metF (FEE42_02260).
3-Oxopropanoate => Acetyl-CoA. 3-Oxopropanoate + CoA + NAD+ <=> Acetyl-CoA + CO2 + NADH + H+ (R00705, EC 1.2.1.18, 1.2.1.27). Catalysed by malonate-semialdehyde dehydrogenase (acetylating) / methylmalonate-semialdehyde dehydrogenase: FEE42_09965.
3-Oxopropanoate => Acetyl-CoA. 3-Oxopropanoate + CoA + NADP+ <=> Acetyl-CoA + CO2 + NADPH + H+ (R00706, EC 1.2.1.18). Catalysed by malonate-semialdehyde dehydrogenase (acetylating) / methylmalonate-semialdehyde dehydrogenase: FEE42_09965.
Oxaloacetate => Phosphoenolpyruvate. ATP + Oxaloacetate <=> ADP + Phosphoenolpyruvate + CO2 (R00341, EC 4.1.1.49). Catalysed by phosphoenolpyruvate carboxykinase (ATP): pckA (FEE42_06720).
(S)-Malate <=> Pyruvate + CO2. (S)-Malate + NADP+ <=> Pyruvate + CO2 + NADPH + H+ (R00216, EC 1.1.1.40). Catalysed by malate dehydrogenase (oxaloacetate-decarboxylating)(NADP+): FEE42_11430.
Dihydrolipoylprotein => Lipoylprotein. Dihydrolipoylprotein + NAD+ <=> Lipoylprotein + NADH + H+ (R03815, EC 1.8.1.4). Catalysed by dihydrolipoyl dehydrogenase: lpdA.
D-Ribose 5-phosphate <=> 5-Phospho-alpha-D-ribose 1-diphosphate. ATP + D-Ribose 5-phosphate <=> AMP + 5-Phospho-alpha-D-ribose 1-diphosphate (R01049, EC 2.7.6.1). Catalysed by ribose-phosphate pyrophosphokinase: FEE42_00885.
(Z)-But-2-ene-1,2,3-tricarboxylate <=> (2S,3R)-3-Hydroxybutane-1,2,3-tricarboxylate. (2S,3R)-3-Hydroxybutane-1,2,3-tricarboxylate <=> (Z)-But-2-ene-1,2,3-tricarboxylate + H2O (R04425, EC 4.2.1.99). Catalysed by aconitate hydratase 2 / 2-methylisocitrate dehydratase: acnB.
Pyruvate => Acetyl-CoA. Pyruvate + CoA + NAD+ <=> Acetyl-CoA + CO2 + NADH + H+ (R00209, EC 1.2.1.104). Catalysed by pyruvate dehydrogenase E1 component: aceE (FEE42_00055); dihydrolipoyl dehydrogenase: lpdA; pyruvate dehydrogenase E2 component (dihydrolipoyllysine-residue acetyltransferase): aceF (FEE42_00060).
2-Oxoglutarate => Succinyl-CoA. 2-Oxoglutarate + CoA + NAD+ <=> Succinyl-CoA + CO2 + NADH + H+ (R08549, EC 1.2.1.105). Catalysed by 2-oxoglutarate dehydrogenase E1 component: sucA; dihydrolipoyl dehydrogenase: lpdA; 2-oxoglutarate dehydrogenase E2 component (dihydrolipoamide succinyltransferase): odhB.
alpha-D-Glucose 6-phosphate <=> beta-D-Fructose 6-phosphate (R02740, EC 5.3.1.9). Catalysed by glucose-6-phosphate isomerase: FEE42_00795.
L-Serine => Ammonia + Pyruvate. L-Serine <=> Pyruvate + Ammonia (R00220, EC 4.3.1.17, 4.3.1.19). Catalysed by L-serine dehydratase: FEE42_11245; threonine dehydratase: ilvA (FEE42_08515).
Ammonia => Carbamoyl phosphate. ATP + Ammonia + HCO3- <=> ADP + Carbamoyl phosphate + H2O (R00150, EC 2.7.2.2). Catalysed by carbamate kinase: arcC (FEE42_11270).
Formate => CO2. Formate + NAD+ <=> H+ + CO2 + NADH (R00519, EC 1.17.1.9). Catalysed by formate dehydrogenase major subunit: fdnG (FEE42_11500); formate dehydrogenase iron-sulfur subunit: fdxH (FEE42_11495); formate dehydrogenase subunit gamma: FEE42_11490.
D-Gluconic acid => 6-Phospho-D-gluconate. ATP + D-Gluconic acid <=> ADP + 6-Phospho-D-gluconate (R01737, EC 2.7.1.12). Catalysed by gluconokinase: FEE42_11970.

Modules complete in this genome
Serine biosynthesis, glycerate-3P => serine (M00020)
Cysteine biosynthesis, serine => cysteine (M00021)
Citrate cycle, first carbon oxidation, oxaloacetate => 2-oxoglutarate (M00010)
Citrate cycle, second carbon oxidation, 2-oxoglutarate => oxaloacetate (M00011)
Glycolysis, core module involving three-carbon compounds (M00002)
Pentose phosphate pathway (Pentose phosphate cycle) (M00004)
PRPP biosynthesis, ribose-5P => PRPP (M00005)
Pentose phosphate pathway, oxidative phase, glucose-6P => ribulose-5P (M00006)
Pentose phosphate pathway, non-oxidative phase, fructose-6P => ribose-5P (M00007)
Citrate cycle (TCA cycle, Krebs cycle) (M00009)
Phosphate acetyltransferase-acetate kinase pathway, acetyl-CoA => acetate (M00579)
CAM (Crassulacean acid metabolism), dark (M00168)
Pyruvate oxidation, pyruvate => acetyl-CoA (M00307)
